A KEGG organism pathway
Organism: Symphalangus syndactylus (siamang) (Eukaryotes > Animals > Mammals > Primates) (part 1 of 3)
Projected from a reference pathway through KEGG orthologs, so not all of it need apply to this organism.

Reaction sequence 1
1) Glycine <=> 5-Aminolevulinate. Succinyl-CoA + Glycine <=> 5-Aminolevulinate + CoA + CO2 (R00830, EC 2.3.1.37). Catalysed by 5-aminolevulinate synthase: ALAS2 (129475541), ALAS1 (129480719).
2) 5-Aminolevulinate <=> Porphobilinogen. 2 5-Aminolevulinate <=> Porphobilinogen + 2 H2O (R00036, EC 4.2.1.24). Catalysed by porphobilinogen synthase: ALAD (129478999).
3) Porphobilinogen <=> Hydroxymethylbilane. 4 Porphobilinogen + H2O <=> Hydroxymethylbilane + 4 Ammonia (R00084, EC 2.5.1.61). Catalysed by hydroxymethylbilane synthase: HMBS (129479760).
4) Hydroxymethylbilane <=> Uroporphyrinogen III. Hydroxymethylbilane <=> Uroporphyrinogen III + H2O (R03165, EC 4.2.1.75). Catalysed by uroporphyrinogen-III synthase: UROS (129464571).
5) Uroporphyrinogen III <=> Coproporphyrinogen III. Uroporphyrinogen III <=> Coproporphyrinogen III + 4 CO2 (R03197, EC 4.1.1.37). Catalysed by uroporphyrinogen decarboxylase: UROD (129469265).
6) Coproporphyrinogen III <=> Protoporphyrinogen IX. Coproporphyrinogen III + Oxygen <=> Protoporphyrinogen IX + 2 CO2 + 2 H2O (R03220, EC 1.3.3.3). Catalysed by coproporphyrinogen III oxidase: CPOX (129471281).
7) Protoporphyrinogen IX <=> Protoporphyrin. Protoporphyrinogen IX + 3 Oxygen <=> Protoporphyrin + 3 Hydrogen peroxide (R03222, EC 1.3.3.4). Catalysed by protoporphyrinogen/coproporphyrinogen III oxidase: PPOX (134734463).
8) Protoporphyrin <=> Heme. Protoporphyrin + Fe2+ <=> Heme + 2 H+ (R00310, EC 4.98.1.1). Catalysed by protoporphyrin/coproporphyrin ferrochelatase: FECH (129492774).

Reaction sequence 2
1) Acetyl-CoA <=> Acetoacetyl-CoA. 2 Acetyl-CoA <=> CoA + Acetoacetyl-CoA (R00238, EC 2.3.1.16, 2.3.1.9). Catalysed by acetyl-CoA C-acetyltransferase: ACAT2 (129476162), ACAT1 (129479607); acetyl-CoA acyltransferase 2: ACAA2 (129493468); acetyl-CoA acyltransferase: HADHB (129467778); acetyl-CoA acyltransferase 1: ACAA1 (129484656).
2) Acetoacetyl-CoA + Acetyl-CoA <=> (S)-3-Hydroxy-3-methylglutaryl-CoA. (S)-3-Hydroxy-3-methylglutaryl-CoA + CoA <=> Acetyl-CoA + H2O + Acetoacetyl-CoA (R01978, EC 2.3.3.10). Catalysed by hydroxymethylglutaryl-CoA synthase: HMGCS1 (129464493), HMGCS2 (134733879).
3) (S)-3-Hydroxy-3-methylglutaryl-CoA <=> (R)-Mevalonate. (R)-Mevalonate + CoA + 2 NADP+ <=> (S)-3-Hydroxy-3-methylglutaryl-CoA + 2 NADPH + 2 H+ (R02082, EC 1.1.1.34). Catalysed by hydroxymethylglutaryl-CoA reductase (NADPH): HMGCR (129468073).
4) (R)-Mevalonate <=> (R)-5-Phosphomevalonate. ATP + (R)-Mevalonate <=> ADP + (R)-5-Phosphomevalonate (R02245, EC 2.7.1.36). Catalysed by mevalonate kinase: MVK (129459654).
5) (R)-5-Phosphomevalonate <=> (R)-5-Diphosphomevalonate. ATP + (R)-5-Phosphomevalonate <=> ADP + (R)-5-Diphosphomevalonate (R03245, EC 2.7.4.2). Catalysed by phosphomevalonate kinase: PMVK (134734364).
6) (R)-5-Diphosphomevalonate <=> Isopentenyl diphosphate. ATP + (R)-5-Diphosphomevalonate <=> ADP + Orthophosphate + Isopentenyl diphosphate + CO2 (R01121, EC 4.1.1.33). Catalysed by diphosphomevalonate decarboxylase: MVD (129457535).
7) Isopentenyl diphosphate <=> Dimethylallyl diphosphate (R01123, EC 5.3.3.2). Catalysed by isopentenyl-diphosphate Delta-isomerase: IDI1 (129491803).

Reaction sequence 3
1) Dimethylallyl diphosphate + Isopentenyl diphosphate <=> Geranyl diphosphate. Dimethylallyl diphosphate + Isopentenyl diphosphate <=> Diphosphate + Geranyl diphosphate (R01658, EC 2.5.1.1). Catalysed by farnesyl diphosphate synthase: 129489721, FDPS (134734402); geranylgeranyl diphosphate synthase, type III: GGPS1 (129458220).
2) Geranyl diphosphate + Isopentenyl diphosphate <=> trans,trans-Farnesyl diphosphate. Geranyl diphosphate + Isopentenyl diphosphate <=> Diphosphate + trans,trans-Farnesyl diphosphate (R02003, EC 2.5.1.10). Catalysed by farnesyl diphosphate synthase: 129489721, FDPS; geranylgeranyl diphosphate synthase, type III: GGPS1.
3) trans,trans-Farnesyl diphosphate + Isopentenyl diphosphate <=> Geranylgeranyl diphosphate. trans,trans-Farnesyl diphosphate + Isopentenyl diphosphate <=> Diphosphate + Geranylgeranyl diphosphate (R02061, EC 2.5.1.29). Catalysed by geranylgeranyl diphosphate synthase, type III: GGPS1.

Reaction sequence 4 (genes listed for only part of it)
1) trans,trans-Farnesyl diphosphate <=> Presqualene diphosphate. 2 trans,trans-Farnesyl diphosphate <=> Diphosphate + Presqualene diphosphate (R00702, EC 2.5.1.21). Catalysed by farnesyl-diphosphate farnesyltransferase: FDFT1 (129487404).
2) Presqualene diphosphate <=> Squalene. Presqualene diphosphate + NADPH + H+ <=> Diphosphate + Squalene + NADP+ (R02872, EC 2.5.1.21). Catalysed by farnesyl-diphosphate farnesyltransferase: FDFT1.
3) Squalene <=> (S)-2,3-Epoxysqualene. Squalene + Oxygen + [Reduced NADPH---hemoprotein reductase] <=> (S)-2,3-Epoxysqualene + [Oxidized NADPH---hemoprotein reductase] + H2O (R02874, EC 1.14.14.17). Catalysed by squalene monooxygenase: SQLE (129486799).
4) (S)-2,3-Epoxysqualene <=> Lanosterol (R03199, EC 5.4.99.7). Catalysed by lanosterol synthase: LSS (129483120).
5) Lanosterol <=> 4,4-Dimethyl-5alpha-cholesta-8,14,24-trien-3beta-ol. Lanosterol + 3 [Reduced NADPH---hemoprotein reductase] + 3 Oxygen <=> 4,4-Dimethyl-5alpha-cholesta-8,14,24-trien-3beta-ol + Formate + 3 [Oxidized NADPH---hemoprotein reductase] + 4 H2O (R05640, EC 1.14.14.154). Catalysed by sterol 14alpha-demethylase: CYP51A1 (129479508).
6) 4,4-Dimethyl-5alpha-cholesta-8,14,24-trien-3beta-ol <=> 14-Demethyllanosterol. 14-Demethyllanosterol + NADP+ <=> 4,4-Dimethyl-5alpha-cholesta-8,14,24-trien-3beta-ol + NADPH + H+ (R05639, EC 1.3.1.70). Catalysed by Delta14-sterol reductase: TM7SF2 (129467093); Delta14-sterol reductase (lamin-B receptor): LBR (129458096).
7) 14-Demethyllanosterol <=> 4alpha-Methylzymosterol-4-carboxylate. 14-Demethyllanosterol + 6 Ferrocytochrome b5 + 3 Oxygen + 6 H+ <=> 4alpha-Methylzymosterol-4-carboxylate + 6 Ferricytochrome b5 + 4 H2O (R07509, EC 1.14.18.9). Catalysed by methylsterol monooxygenase: MSMO1 (129481215).
8) 4alpha-Methylzymosterol-4-carboxylate <=> 3-Keto-4-methylzymosterol. 4alpha-Methylzymosterol-4-carboxylate + NADP+ <=> 3-Keto-4-methylzymosterol + NADPH + H+ + CO2 (R07494, EC 1.1.1.170). Catalysed by sterol-4alpha-carboxylate 3-dehydrogenase (decarboxylating): NSDHL (129475663).
9) 3-Keto-4-methylzymosterol <=> 4alpha-Methylzymosterol. 3-Keto-4-methylzymosterol + NADPH + H+ <=> 4alpha-Methylzymosterol + NADP+ (R07495, EC 1.1.1.270). Catalysed by 17beta-estradiol 17-dehydrogenase / 3beta-hydroxysteroid 3-dehydrogenase: HSD17B7 (134734501).
10) 4alpha-Methylzymosterol <=> 4alpha-Carboxy-5alpha-cholesta-8,24-dien-3beta-ol. 4alpha-Methylzymosterol + 6 Ferrocytochrome b5 + 3 Oxygen + 6 H+ <=> 4alpha-Carboxy-5alpha-cholesta-8,24-dien-3beta-ol + 6 Ferricytochrome b5 + 4 H2O (R12403, EC 1.14.18.9). Catalysed by methylsterol monooxygenase: MSMO1.
11) 4alpha-Carboxy-5alpha-cholesta-8,24-dien-3beta-ol <=> Zymosterone. 4alpha-Carboxy-5alpha-cholesta-8,24-dien-3beta-ol + NADP+ <=> Zymosterone + NADPH + H+ + CO2 (R12404, EC 1.1.1.170). Catalysed by sterol-4alpha-carboxylate 3-dehydrogenase (decarboxylating): NSDHL.
12) Zymosterone <=> Zymosterol. Zymosterone + NADPH + H+ <=> Zymosterol + NADP+ (R12405, EC 1.1.1.270). Catalysed by 17beta-estradiol 17-dehydrogenase / 3beta-hydroxysteroid 3-dehydrogenase: HSD17B7.
13) Zymosterol <=> Fecosterol. Reaction R04427. No gene is listed for this step.
14) Fecosterol => Episterol. Reaction R07497. No gene is listed for this step.
15) Episterol <=> 5-Dehydroepisterol. Episterol + 2 Ferrocytochrome b5 + Oxygen + 2 H+ <=> 5-Dehydroepisterol + 2 Ferricytochrome b5 + 2 H2O (R07491, EC 1.14.19.20). Catalysed by Delta7-sterol 5-desaturase: SC5D (129479788).
16) 5-Dehydroepisterol <=> Ergosta-5,7,22,24(28)-tetraen-3beta-ol. Reaction R07506. No gene is listed for this step.
17) Ergosta-5,7,22,24(28)-tetraen-3beta-ol <=> Ergosterol. Reaction R05641. No gene is listed for this step.
18) Ergosterol => Vitamin D2. Ergosterol + hn <=> Vitamin D2 (R03677). Non-enzymatic.

Reaction sequence 5 (genes listed for only part of it)
1) D-Ribulose 1,5-bisphosphate <=> 2-Phosphoglycolate + 3-Phospho-D-glycerate. Reaction R03140. No gene is listed for this step.
2) 2-Phosphoglycolate <=> Glycolate. 2-Phosphoglycolate + H2O <=> Glycolate + Orthophosphate (R01334, EC 3.1.3.18). Catalysed by phosphoglycolate phosphatase: PGP (129462652).
3) Glycolate + Oxygen <=> Glyoxylate + Hydrogen peroxide (R00475, EC 1.1.3.15). Catalysed by (S)-2-hydroxy-acid oxidase: HAO1 (129474518), HAO2 (134733868).
4) Hydrogen peroxide <=> Oxygen. 2 Hydrogen peroxide <=> Oxygen + 2 H2O (R00009, EC 1.11.1.6). Catalysed by catalase: CAT (129484252).
5) From the product of step 3: Glyoxylate + L-Glutamate <=> 2-Oxoglutarate + Glycine. Glycine + 2-Oxoglutarate <=> Glyoxylate + L-Glutamate (R00372, EC 2.6.1.44). Catalysed by alanine-glyoxylate transaminase / (R)-3-amino-2-methylpropionate-pyruvate transaminase: AGXT2 (129464566); alanine-glyoxylate transaminase / serine-glyoxylate transaminase / serine-pyruvate transaminase: AGXT (129487290).
  Alternative to step 5: Glyoxylate => Glycine. L-Alanine + Glyoxylate <=> Pyruvate + Glycine (R00369, EC 2.6.1.44). Catalysed by alanine-glyoxylate transaminase / (R)-3-amino-2-methylpropionate-pyruvate transaminase: AGXT2; alanine-glyoxylate transaminase / serine-glyoxylate transaminase / serine-pyruvate transaminase: AGXT.
6) Glycine <=> L-Serine. 5,10-Methylenetetrahydrofolate + Glycine + H2O <=> Tetrahydrofolate + L-Serine (R00945, EC 2.1.2.1). Catalysed by glycine hydroxymethyltransferase: SHMT1 (129462229), SHMT2 (129466042).
7) L-Serine + Glyoxylate <=> Hydroxypyruvate + Glycine (R00588, EC 2.6.1.45). Catalysed by alanine-glyoxylate transaminase / serine-glyoxylate transaminase / serine-pyruvate transaminase: AGXT.
8) Hydroxypyruvate <=> D-Glycerate. D-Glycerate + NAD+ <=> Hydroxypyruvate + NADH + H+ (R01388, EC 1.1.1.81). Catalysed by glyoxylate/hydroxypyruvate reductase: GRHPR (129490156). Alternatively: D-Glycerate + NADP+ <=> Hydroxypyruvate + NADPH + H+ (R01392, EC 1.1.1.79, 1.1.1.81). Catalysed by glyoxylate/hydroxypyruvate reductase: GRHPR.
9) D-Glycerate <=> 3-Phospho-D-glycerate. Reaction R01514. No gene is listed for this step.
10) From the product of step 7: Glycine <=> Ammonia. Glycine + Tetrahydrofolate + NAD+ <=> 5,10-Methylenetetrahydrofolate + Ammonia + CO2 + NADH + H+ (R01221, EC 1.4.1.27). Catalysed by glycine cleavage system P protein (glycine dehydrogenase): GLDC (129490402); dihydrolipoyl dehydrogenase: DLD (129484887); glycine cleavage system T protein (aminomethyltransferase): AMT (129481933); glycine cleavage system H protein: 129490456, GCSH (129493469).

Reaction sequence 6 (genes listed for only part of it)
1) Ammonia <=> L-Glutamine. ATP + L-Glutamate + Ammonia <=> ADP + Orthophosphate + L-Glutamine (R00253, EC 6.3.1.2). Catalysed by glutamine synthetase: GLUL (129458393).
2) L-Glutamine <=> Carbamoyl phosphate. 2 ATP + L-Glutamine + HCO3- + H2O <=> 2 ADP + Orthophosphate + L-Glutamate + Carbamoyl phosphate (R00575, EC 6.3.5.5). Catalysed by carbamoyl-phosphate synthase / aspartate carbamoyltransferase / dihydroorotase: CAD (129467619).
3) Carbamoyl phosphate <=> L-Citrulline. Carbamoyl phosphate + L-Ornithine <=> Orthophosphate + L-Citrulline (R01398, EC 2.1.3.3). Catalysed by ornithine carbamoyltransferase: OTC (129475656).
4) L-Citrulline <=> N-(L-Arginino)succinate. ATP + L-Citrulline + L-Aspartate <=> AMP + Diphosphate + N-(L-Arginino)succinate (R01954, EC 6.3.4.5). Catalysed by argininosuccinate synthase: 129468385, ASS1 (129478780), 129480162, 129490518.
5) N-(L-Arginino)succinate <=> L-Arginine. N-(L-Arginino)succinate <=> Fumarate + L-Arginine (R01086, EC 4.3.2.1). Catalysed by argininosuccinate lyase: ASL (129489817).
6) L-Arginine <=> CO2 + Ammonia. Reaction R13308. No gene is listed for this step.

Reaction sequence 7 (genes listed for only part of it)
1) Acetyl-CoA + Oxaloacetate <=> Citrate. Citrate + CoA <=> Acetyl-CoA + H2O + Oxaloacetate (R00351, EC 2.3.3.1). Catalysed by citrate synthase: CS (129465165).
2) Citrate <=> cis-Aconitate. Citrate <=> cis-Aconitate + H2O (R01325, EC 4.2.1.3). Catalysed by aconitate hydratase: ACO2 (129468042), ACO1 (129479384).
3) cis-Aconitate <=> Isocitrate. Isocitrate <=> cis-Aconitate + H2O (R01900, EC 4.2.1.3). Catalysed by aconitate hydratase: ACO2, ACO1.
4) Isocitrate <=> Glyoxylate. Reaction R00479. No gene is listed for this step.
5) Acetyl-CoA + Glyoxylate => (S)-Malate. Reaction R00472 or R00473 then R10612. No gene is listed for this step.
6) (S)-Malate <=> Oxaloacetate. (S)-Malate + NAD+ <=> Oxaloacetate + NADH + H+ (R00342, EC 1.1.1.37). Catalysed by malate dehydrogenase: MDH1 (129462002); malate dehydrogenase: MDH2 (129489743).

Further reactions
  Obtusifoliol <=> 4alpha-Methyl-5alpha-ergosta-8,14,24(28)-trien-3beta-ol. Obtusifoliol + 3 [Reduced NADPH---hemoprotein reductase] + 3 Oxygen <=> 4alpha-Methyl-5alpha-ergosta-8,14,24(28)-trien-3beta-ol + Formate + 3 [Oxidized NADPH---hemoprotein reductase] + 4 H2O (R05731, EC 1.14.14.154). Catalysed by sterol 14alpha-demethylase: CYP51A1.
  4alpha-Methyl-5alpha-ergosta-8,14,24(28)-trien-3beta-ol <=> 4alpha-Methylfecosterol. 4alpha-Methyl-5alpha-ergosta-8,14,24(28)-trien-3beta-ol + NADPH + H+ <=> 4alpha-Methylfecosterol + NADP+ (R07483, EC 1.3.1.70). Catalysed by Delta14-sterol reductase: TM7SF2.
  4alpha-Methylfecosterol <=> 24-Methylenelophenol (R07484, EC 5.3.3.5). Catalysed by cholestenol Delta-isomerase: EBP (129476246).
  Delta7-Avenasterol <=> 5-Dehydroavenasterol. Delta7-Avenasterol + 2 Ferrocytochrome b5 + Oxygen + 2 H+ <=> 5-Dehydroavenasterol + 2 Ferricytochrome b5 + 2 H2O (R07486, EC 1.14.19.20). Catalysed by Delta7-sterol 5-desaturase: SC5D.
  5-Dehydroavenasterol <=> Isofucosterol (R07487, EC 1.3.1.21). Catalysed by 7-dehydrocholesterol reductase: DHCR7 (129479015).
  Isofucosterol <=> beta-Sitosterol. Isofucosterol + NADPH + H+ <=> beta-Sitosterol + NADP+ (R07488, EC 1.3.1.-). Catalysed by Delta24-sterol reductase: DHCR24 (129458348).
  5-Dehydroepisterol <=> 24-Methylenecholesterol (R07492, EC 1.3.1.21). Catalysed by 7-dehydrocholesterol reductase: DHCR7.
  24-Methylenecholesterol <=> Campesterol. 24-Methylenecholesterol + NADPH + H+ <=> Campesterol + NADP+ (R07493, EC 1.3.1.-). Catalysed by Delta24-sterol reductase: DHCR24.
  OPC8-CoA <=> trans-2-Enoyl-OPC8-CoA. OPC8-CoA + FAD <=> trans-2-Enoyl-OPC8-CoA + FADH2 (R07888, EC 1.3.3.6). Catalysed by acyl-CoA oxidase: ACOX1 (129462270), ACOX3 (129464487).
  3-Oxo-OPC8-CoA <=> OPC6-CoA. OPC6-CoA + Acetyl-CoA <=> CoA + 3-Oxo-OPC8-CoA (R07891, EC 2.3.1.16). Catalysed by acetyl-CoA acyltransferase 1: ACAA1.
  OPC6-CoA <=> trans-2-Enoyl-OPC6-CoA. OPC6-CoA + FAD <=> trans-2-Enoyl-OPC6-CoA + FADH2 (R07892, EC 1.3.3.6). Catalysed by acyl-CoA oxidase: ACOX1, ACOX3.
  3-Oxo-OPC6-CoA <=> OPC4-CoA. OPC4-CoA + Acetyl-CoA <=> CoA + 3-Oxo-OPC6-CoA (R07895, EC 2.3.1.16). Catalysed by acetyl-CoA acyltransferase 1: ACAA1.
  OPC4-CoA <=> trans-2-Enoyl-OPC4-CoA. OPC4-CoA + FAD <=> trans-2-Enoyl-OPC4-CoA + FADH2 (R07896, EC 1.3.3.6). Catalysed by acyl-CoA oxidase: ACOX1, ACOX3.
  3-Oxo-OPC4-CoA <=> (+)-7-Isojasmonic acid CoA. (+)-7-Isojasmonic acid CoA + Acetyl-CoA <=> CoA + 3-Oxo-OPC4-CoA (R07899, EC 2.3.1.16). Catalysed by acetyl-CoA acyltransferase 1: ACAA1.
  3-Methyl-2-oxobutanoic acid <=> L-Valine. L-Valine + 2-Oxoglutarate <=> 3-Methyl-2-oxobutanoic acid + L-Glutamate (R01214, EC 2.6.1.42). Catalysed by branched-chain amino acid aminotransferase: BCAT2 (129459288), BCAT1 (129483244).
  (S)-3-Methyl-2-oxopentanoic acid <=> L-Isoleucine. L-Isoleucine + 2-Oxoglutarate <=> (S)-3-Methyl-2-oxopentanoic acid + L-Glutamate (R02199, EC 2.6.1.42). Catalysed by branched-chain amino acid aminotransferase: BCAT2, BCAT1.
  L-Glutamate <=> L-Glutamyl-tRNA(Glu). tRNA(Glu) + L-Glutamate + ATP <=> L-Glutamyl-tRNA(Glu) + Diphosphate + AMP (R05578, EC 6.1.1.17). Catalysed by glutamyl-tRNA synthetase: EARS2 (129457517); bifunctional glutamyl/prolyl-tRNA synthetase: EPRS1 (129458104).
  Riboflavin <=> FMN. ATP + Riboflavin <=> ADP + FMN (R00549, EC 2.7.1.26). Catalysed by riboflavin kinase: RFK (129479305).
  FMN <=> FAD. ATP + FMN <=> Diphosphate + FAD (R00161, EC 2.7.7.2). Catalysed by FAD synthetase: FLAD1 (134734377).
  4-Hydroxybenzoate + all-trans-Polyprenyl diphosphate <=> 4-Hydroxy-3-polyprenylbenzoate. all-trans-Polyprenyl diphosphate + 4-Hydroxybenzoate <=> 4-Hydroxy-3-polyprenylbenzoate + Diphosphate (R05000, EC 2.5.1.39). Catalysed by 4-hydroxybenzoate polyprenyltransferase: COQ2 (129492175).
  2-Methoxy-6-all-trans-polyprenyl-1,4-benzoquinol <=> 5-Methoxy-2-methyl-3-(all-trans-polyprenyl)benzene-1,4-diol. S-Adenosyl-L-methionine + 2-Methoxy-6-all-trans-polyprenyl-1,4-benzoquinol <=> S-Adenosyl-L-homocysteine + 5-Methoxy-2-methyl-3-(all-trans-polyprenyl)benzene-1,4-diol (R09737, EC 2.1.1.201). Catalysed by 2-methoxy-6-polyprenyl-1,4-benzoquinol methylase: COQ5 (129460139).
  5-Methoxy-2-methyl-3-(all-trans-polyprenyl)benzene-1,4-diol <=> 3-Demethylubiquinol. 5-Methoxy-2-methyl-3-(all-trans-polyprenyl)benzene-1,4-diol + Reduced acceptor + Oxygen <=> 3-Demethylubiquinol + Acceptor + H2O (R12067, EC 1.14.99.60). Catalysed by 3-demethoxyubiquinol 3-hydroxylase: COQ7 (129468365).
  D-Fructose 6-phosphate <=> D-Mannose 6-phosphate. D-Mannose 6-phosphate <=> D-Fructose 6-phosphate (R00772, EC 5.3.1.8). Catalysed by mannose-6-phosphate isomerase: MPI (129482249).
  D-Mannose 6-phosphate <=> D-Mannose 1-phosphate (R01818, EC 5.4.2.8). Catalysed by phosphomannomutase: PMM2 (129461452), PMM1 (129468054).
  D-Mannose 1-phosphate <=> GDP-mannose. GTP + D-Mannose 1-phosphate <=> Diphosphate + GDP-mannose (R00885, EC 2.7.7.13). Catalysed by mannose-1-phosphate guanylyltransferase: GMPPB (129481802), GMPPA (129488478).
  L-Galactose <=> L-Galactono-1,4-lactone. L-Galactose + NAD+ <=> L-Galactono-1,4-lactone + NADH + H+ (R07675, EC 1.1.1.122). Catalysed by D-threo-aldose 1-dehydrogenase: HSD17B14 (129459295).
  L-Methionine <=> S-Adenosyl-L-methionine. Orthophosphate + Diphosphate + S-Adenosyl-L-methionine <=> ATP + L-Methionine + H2O (R00177, EC 2.5.1.6). Catalysed by S-adenosylmethionine synthetase: MAT2A (129463075), MAT1A (129480297), MAT2B (129486055).
  L-Tryptophan <=> Tryptamine. L-Tryptophan <=> Tryptamine + CO2 (R00685, EC 4.1.1.105, 4.1.1.28). Catalysed by aromatic-L-amino-acid/L-tryptophan decarboxylase: DDC (129490561).
  Amylose <=> Starch (R02110, EC 2.4.1.18). Catalysed by 1,4-alpha-glucan branching enzyme: GBE1 (129471577).
  L-Aspartate <=> beta-Alanine. L-Aspartate <=> beta-Alanine + CO2 (R00489, EC 4.1.1.11, 4.1.1.15). Catalysed by glutamate decarboxylase: GAD2 (129480745), GAD1 (129488033); sulfinoalanine decarboxylase / aspartate 1-decarboxylase: CSAD (129465391), GADL1 (129485790).
  dTDP-glucose <=> dTDP-4-oxo-6-deoxy-D-glucose. dTDP-glucose <=> dTDP-4-oxo-6-deoxy-D-glucose + H2O (R06513, EC 4.2.1.46). Catalysed by dTDP-glucose 4,6-dehydratase: TGDS (129463801).
  Phenylpyruvate <=> L-Phenylalanine. L-Phenylalanine + 2-Oxoglutarate <=> Phenylpyruvate + L-Glutamate (R00694, EC 2.6.1.1, 2.6.1.5). Catalysed by tyrosine aminotransferase: TAT (129492785); aspartate aminotransferase, cytoplasmic: GOT1 (129467770), GOT1L1 (129491825); aspartate aminotransferase, mitochondrial: GOT2 (129493309).
  24-Methylenecholesterol <=> 24-epi-Campesterol. 24-Methylenecholesterol + NADPH + H+ <=> 24-epi-Campesterol + NADP+ (R11096, EC 1.3.1.-). Catalysed by Delta24-sterol reductase: DHCR24.
  trans,trans-Farnesyl diphosphate <=> ditrans,polycis-Polyprenyl diphosphate. trans,trans-Farnesyl diphosphate + n Isopentenyl diphosphate <=> ditrans,polycis-Polyprenyl diphosphate + n Diphosphate (R05556, EC 2.5.1.87). Catalysed by ditrans,polycis-polyprenyl diphosphate synthase: DHDDS (129471979); dehydrodolichyl diphosphate syntase complex subunit NUS1: NUS1 (129472620).
  trans,trans-Farnesyl diphosphate <=> all-trans-Decaprenyl diphosphate. trans,trans-Farnesyl diphosphate + 7 Isopentenyl diphosphate <=> all-trans-Decaprenyl diphosphate + 7 Diphosphate (R09249, EC 2.5.1.91). Catalysed by decaprenyl-diphosphate synthase subunit 1: PDSS1 (129480749); decaprenyl-diphosphate synthase subunit 2: PDSS2 (129471626).
  trans,trans-Farnesyl diphosphate <=> S-Farnesyl protein. trans,trans-Farnesyl diphosphate + Protein-cysteine <=> S-Farnesyl protein + Diphosphate (R09844, EC 2.5.1.58). Catalysed by protein farnesyltransferase subunit beta: FNTB (129487762); protein farnesyltransferase/geranylgeranyltransferase type-1 subunit alpha: FNTA (129491563).
  S-Farnesyl protein <=> Protein C-terminal S-farnesyl-L-cysteine. S-Farnesyl protein + H2O <=> Protein C-terminal S-farnesyl-L-cysteine + Peptide (R09845, EC 3.4.24.84). Catalysed by STE24 endopeptidase: ZMPSTE24 (129468995); intramembrane prenyl-peptidase: RCE1 (129477494).
  Protein C-terminal S-farnesyl-L-cysteine <=> Protein C-terminal S-farnesyl-L-cysteine methyl ester. S-Adenosyl-L-methionine + Protein C-terminal S-farnesyl-L-cysteine <=> S-Adenosyl-L-homocysteine + Protein C-terminal S-farnesyl-L-cysteine methyl ester (R04496, EC 2.1.1.100). Catalysed by protein-S-isoprenylcysteine O-methyltransferase: ICMT (129472492).
  Farnesylcysteine <=> 2-trans,6-trans-Farnesal. Farnesylcysteine + Oxygen + H2O <=> 2-trans,6-trans-Farnesal + L-Cysteine + Hydrogen peroxide (R09562, EC 1.8.3.5, 1.8.3.6). Catalysed by prenylcysteine oxidase / farnesylcysteine lyase: PCYOX1 (129461958).
  Lanosterol <=> 4,4-Dimethyl-5alpha-cholesta-8,14,24-trien-3beta-ol. Lanosterol + 6 Reduced ferredoxin + 6 H+ + 3 Oxygen <=> 4,4-Dimethyl-5alpha-cholesta-8,14,24-trien-3beta-ol + Formate + 6 Oxidized ferredoxin + 4 H2O (R12323, EC 1.14.15.36). Catalysed by sterol 14alpha-demethylase: CYP51A1.
  Zymosterol <=> 5alpha-Cholest-8-en-3beta-ol. Zymosterol + NADPH + H+ <=> 5alpha-Cholest-8-en-3beta-ol + NADP+ (R07498, EC 1.3.1.72). Catalysed by Delta24-sterol reductase: DHCR24.
  Acyl-carrier protein + Malonyl-CoA <=> Malonyl-[acyl-carrier protein]. Malonyl-CoA + Acyl-carrier protein <=> CoA + Malonyl-[acyl-carrier protein] (R01626, EC 2.3.1.39). Catalysed by [acyl-carrier-protein] S-malonyltransferase: MCAT (129467762).
  Acetyl-CoA + Oxaloacetate <=> Citrate. ATP + Citrate + CoA <=> ADP + Orthophosphate + Acetyl-CoA + Oxaloacetate (R00352, EC 2.3.3.8). Catalysed by ATP citrate (pro-S)-lyase: ACLY (129469322).
  Acetyl-CoA <=> Malonyl-CoA. ATP + Acetyl-CoA + HCO3- <=> ADP + Orthophosphate + Malonyl-CoA (R00742, EC 6.4.1.2). Catalysed by acetyl-CoA carboxylase / biotin carboxylase 2: ACACB (129459628); acetyl-CoA carboxylase / biotin carboxylase 1: ACACA (129469870).
  Acetaldehyde <=> Acetate. Acetaldehyde + NAD+ + H2O <=> Acetate + NADH + H+ (R00710, EC 1.2.1.3). Catalysed by aldehyde dehydrogenase (NAD+): ALDH2 (129460614), ALDH3A2 (129462227), ALDH1B1 (129490141); aldehyde dehydrogenase family 9 member A1: ALDH9A1 (134733979); aldehyde dehydrogenase family 7 member A1: ALDH7A1 (129493236).
  Acetate <=> Acetyl-CoA. ATP + Acetate + CoA <=> AMP + Diphosphate + Acetyl-CoA (R00235, EC 6.2.1.1). Catalysed by acetyl-CoA synthetase: ACSS1 (129474367), ACSS2 (129474535).
  Propanoyl-CoA + Acetyl-CoA <=> 2-Methylacetoacetyl-CoA. Propanoyl-CoA + Acetyl-CoA <=> CoA + 2-Methylacetoacetyl-CoA (R00927, EC 2.3.1.16). Catalysed by acetyl-CoA acyltransferase 2: ACAA2; acetyl-CoA acyltransferase: HADHB; acetyl-CoA acyltransferase 1: ACAA1.
  cis-beta-D-Glucosyl-2-hydroxycinnamate <=> cis-2-Hydroxycinnamate. cis-beta-D-Glucosyl-2-hydroxycinnamate + H2O <=> cis-2-Hydroxycinnamate + D-Glucose (R04998, EC 3.2.1.21). Catalysed by beta-glucosidase: 129464718.
  Acetaldehyde <=> Acetate. Acetaldehyde + NADP+ + H2O <=> Acetate + NADPH + H+ (R00711, EC 1.2.1.5). Catalysed by aldehyde dehydrogenase (NAD(P)+): ALDH3A1 (129462866), ALDH3B1 (129478663), ALDH3B2 (129478708).
  Very-long-chain acyl-CoA + Malonyl-CoA <=> Very-long-chain 3-oxoacyl-CoA. Very-long-chain acyl-CoA + Malonyl-CoA <=> Very-long-chain 3-oxoacyl-CoA + CO2 + CoA (R10825, EC 2.3.1.199). Catalysed by elongation of very long chain fatty acids protein 6: ELOVL6 (129480721); elongation of very long chain fatty acids protein 2: ELOVL2 (129473540); elongation of very long chain fatty acids protein 5: ELOVL5 (129472890); elongation of very long chain fatty acids protein 1: ELOVL1 (129469191); elongation of very long chain fatty acids protein 3: ELOVL3 (129462670); elongation of very long chain fatty acids protein 4: ELOVL4 (129480428); elongation of very long chain fatty acids protein 7: ELOVL7 (129467600).
  Malonyl-CoA <=> Dodecanoyl-[acyl-carrier protein]. Malonyl-CoA + Acetyl-CoA <=> Dodecanoyl-[acyl-carrier protein] (R11671). Catalysed by [acyl-carrier-protein] S-malonyltransferase: MCAT.
  4-Hydroxybenzoate + all-trans-Nonaprenyl diphosphate <=> 3-Nonaprenyl-4-hydroxybenzoate. all-trans-Nonaprenyl diphosphate + 4-Hydroxybenzoate <=> Diphosphate + 3-Nonaprenyl-4-hydroxybenzoate (R07273, EC 2.5.1.39). Catalysed by 4-hydroxybenzoate polyprenyltransferase: COQ2.
  (9Z,12Z,15Z)-Octadecatrienoic acid <=> Stearidonic acid. (9Z,12Z,15Z)-Octadecatrienoic acid + Reduced acceptor + Oxygen <=> Stearidonic acid + Acceptor + 2 H2O (R07861, EC 1.14.19.-). Catalysed by acyl-CoA 6-desaturase (Delta-6 desaturase): FADS2 (129485110).
  L-Aspartate <=> Oxaloacetate. L-Aspartate + 2-Oxoglutarate <=> Oxaloacetate + L-Glutamate (R00355, EC 2.6.1.1). Catalysed by aspartate aminotransferase, cytoplasmic: GOT1, GOT1L1; aspartate aminotransferase, mitochondrial: GOT2.
  Pyruvate <=> Phosphoenolpyruvate. ATP + Pyruvate <=> ADP + Phosphoenolpyruvate (R00200, EC 2.7.1.40). Catalysed by pyruvate kinase: 129466482, PKM (129482300); pyruvate kinase isozymes R/L: PKLR (134734397).
  Pyruvate <=> Acetyl-CoA. Pyruvate + CoA + NAD+ <=> Acetyl-CoA + CO2 + NADH + H+ (R00209, EC 1.2.1.104). Catalysed by pyruvate dehydrogenase E1 component subunit alpha: PDHA1 (129475487), PDHA2 (129491695); pyruvate dehydrogenase E1 component subunit beta: PDHB (129479610); dihydrolipoyl dehydrogenase: DLD; pyruvate dehydrogenase E2 component (dihydrolipoyllysine-residue acetyltransferase): DLAT (129479649).
  Oxaloacetate <=> Phosphoenolpyruvate. GTP + Oxaloacetate <=> GDP + Phosphoenolpyruvate + CO2 (R00431, EC 4.1.1.32). Catalysed by phosphoenolpyruvate carboxykinase (GTP): PCK1 (129474460), PCK2 (129489325).

The pathway described above: Biosynthesis of secondary metabolites - Symphalangus syndactylus (siamang)
KEGG pathway ssyn01110
Class: Pathway map
